filtered-Reactions.tbl (DriesClose/Validation-PaRMMoSaHN): fatty acid beta-oxidation (peroxisome, yeast)
Organism: an organism or community that the file does not name
24 reactions and 3 genes.

- CoA + 3-Oxoadipyl-CoA -> Acetyl-CoA + Succinyl-CoA in the cytosol. Succinyl-CoA:acetyl-CoA C-acyltransferase (EC 2.3.1.9, 2.3.1.16), encoded by BCPNCO_14705 or BCPNCO_19510.
- Acetyl-CoA + Propionyl-CoA <-> CoA + 2-Methylacetoacetyl-CoA in the cytosol. acetyl-CoA:propanoyl-CoA 2-C-acetyltransferase (EC 2.3.1.9, 2.3.1.16), encoded by BCPNCO_14705 or BCPNCO_19510.
- Acetyl-CoA + Butyryl-CoA <-> CoA + 3-Oxohexanoyl-CoA in the cytosol. butanoyl-CoA:acetyl-CoA C-butanoyltransferase (EC 2.3.1.9, 2.3.1.16), encoded by BCPNCO_14705 or BCPNCO_19510.
- Acetyl-CoA + Octanoyl-CoA <-> CoA + 3-Oxodecanoyl-CoA in the cytosol. Octanoyl-CoA:acetyl-CoA C-acyltransferase (EC 2.3.1.9, 2.3.1.16), encoded by BCPNCO_14705 or BCPNCO_19510.
- Acetyl-CoA + Myristoyl-CoA <-> CoA + 3-Oxopalmitoyl-CoA in the cytosol. myristoyl-CoA:acetylCoA C-myristoyltransferase (EC 2.3.1.9, 2.3.1.16), encoded by BCPNCO_14705 or BCPNCO_19510.
- Acetyl-CoA + Decanoyl-CoA <-> CoA + 3-Oxododecanoyl-CoA in the cytosol. Decanoyl-CoA:acetyl-CoA C-acyltransferase (EC 2.3.1.9, 2.3.1.16), encoded by BCPNCO_14705 or BCPNCO_19510.
- Acetyl-CoA + Hexanoyl-CoA <-> CoA + 3-Oxooctanoyl-CoA in the cytosol. Hexanoyl-CoA:acetyl-CoA C-acyltransferase (EC 2.3.1.9, 2.3.1.16), encoded by BCPNCO_14705 or BCPNCO_19510.
- CoA + Benzoyl acetyl-CoA <-> H+ + Acetyl-CoA + Benzoyl-CoA in the cytosol. rxn03796 (EC 2.3.1.9, 2.3.1.16), encoded by BCPNCO_14705 or BCPNCO_19510.
- Acetyl-CoA + Acyl-CoA <-> CoA + 3-Oxoacyl-CoA in the cytosol. Acyl-CoA:acetyl-CoA C-acyltransferase (EC 2.3.1.9, 2.3.1.16), encoded by BCPNCO_14705 or BCPNCO_19510.
- Acetyl-CoA + Lauroyl-CoA <-> CoA + 3-Oxotetradecanoyl-CoA in the cytosol. Lauroyl-CoA:acetyl-CoA C-acyltransferase (EC 2.3.1.9, 2.3.1.16), encoded by BCPNCO_14705 or BCPNCO_19510.
- Acetyl-CoA + OPC6-CoA <-> CoA + 3-Oxo-OPC8-CoA in the cytosol. rxn07681 (EC 2.3.1.9, 2.3.1.16), encoded by BCPNCO_14705 or BCPNCO_19510.
- Acetyl-CoA + OPC4-CoA <-> CoA + 3-Oxo-OPC6-CoA in the cytosol. rxn07685 (EC 2.3.1.9, 2.3.1.16), encoded by BCPNCO_14705 or BCPNCO_19510.
- Acetyl-CoA + (+)-7-Isojasmonic acid CoA <-> CoA + 3-Oxo-OPC4-CoA in the cytosol. rxn07689 (EC 2.3.1.9, 2.3.1.16), encoded by BCPNCO_14705 or BCPNCO_19510.
- Acetyl-CoA + (4Z,7Z,10Z,13Z,16Z,19Z)-Docosahexaenoyl-CoA <-> CoA + (6Z,9Z,12Z,15Z,18Z,21Z)-3-Oxotetracosahexa-6,9,12,15,18,21-enoyl-CoA in the cytosol. rxn07727 (EC 2.3.1.9, 2.3.1.16), encoded by BCPNCO_14705 or BCPNCO_19510.
- Acetyl-CoA + (4Z,7Z,10Z,13Z,16Z)-Docosapentaenoyl-CoA <-> CoA + (6Z,9Z,12Z,15Z,18Z)-3-Oxotetracosapenta-6,9,12,15,18-enoyl-CoA in the cytosol. rxn07743 (EC 2.3.1.9, 2.3.1.16), encoded by BCPNCO_14705 or BCPNCO_19510.
- CoA + 7-Methyl-3-oxo-6-octenoyl-CoA <-> Acetyl-CoA + 5-Methylhex-4-enoyl-CoA in the cytosol. 7-methyl-3-oxo-6-octenoyl-CoA:acetyl-CoA C-acyltransferase (EC 2.3.1.9, 2.3.1.16), encoded by BCPNCO_14705 or BCPNCO_19510.
- CoA + 5-Methyl-3-oxo-4-hexenoyl-CoA <-> H+ + Acetyl-CoA + Dimethylacryloyl-CoA in the cytosol. 3-methylcrotonyl-CoA:acetyl-CoA C-acyltransferase (EC 2.3.1.9, 2.3.1.16), encoded by BCPNCO_14705 or BCPNCO_19510.
- CoA + 3alpha,7alpha-Dihydroxy-5beta-24-oxocholestanoyl-CoA -> Propionyl-CoA + Chenodeoxyglycocholoyl-CoA in the cytosol. acetyl-CoA C-acyltransferase, putative / 3-ketoacyl-CoA thiolase, putative (EC 2.3.1.9, 2.3.1.16), encoded by BCPNCO_14705 or BCPNCO_19510.
- CoA + 3-Oxostearoyl-CoA -> H+ + Acetyl-CoA + Palmitoyl-CoA in the cytosol. 3-ketoacyl-CoA thiolase (EC 2.3.1.9, 2.3.1.16), encoded by BCPNCO_14705 or BCPNCO_19510.
- O2 + Palmitoyl-CoA -> H2O2 + (2E)-Hexadecenoyl-CoA in the cytosol. acyl-CoA oxidase (hexadecanoyl-CoA), peroxisomal (EC 1.3.3.6), encoded by BCPNCO_18270.
- H+ + O2 + strcoa -> H2O2 + (2E)-Octadecenoyl-CoA in the cytosol. acyl-CoA oxidase (octadecanoyl-CoA), peroxisomal (EC 1.3.3.6), encoded by BCPNCO_18270.
- O2 + Myristoyl-CoA -> H2O2 + (2E)-Tetradecenoyl-CoA in the cytosol. acyl-CoA oxidase (EC 1.3.3.6), encoded by BCPNCO_18270.
- O2 + Lauroyl-CoA -> H2O2 + (2E)-Dodecenoyl-CoA in the cytosol. acyl-CoA oxidase (dodecanoyl-CoA), peroxisomal (EC 1.3.3.6), encoded by BCPNCO_18270.
- O2 + Decanoyl-CoA -> H2O2 + (2E)-Decenoyl-CoA in the cytosol. acyl-CoA oxidase (decanoyl-CoA), peroxisomal (EC 1.3.3.6), encoded by BCPNCO_18270.